iEC55989_1330 (pascalaldo/bigg_models_data), a genome-scale metabolic model of an organism or community that the file does not name: subsystems with one or two reactions
The model file names no subsystems; reactions are grouped by the subsystem or pathway that their identifiers have in BiGG, VMH, KEGG or MetaCyc, so a group may be only a fragment of its pathway.

Benzoate degradation
- CoA + 3-Oxoadipyl-CoA -> Acetyl-CoA + Succinyl-CoA in the cytosol. 3-oxoadipyl-CoA thiolase (EC 2.3.1.16, 2.3.1.174), encoded by EC55989_1533.

Alternate Carbon
- trans-Aconitate <-> cis-Aconitate in the cytosol. aconitate isomerase (spontaneous) (EC 5.3.3.7), spontaneous (no gene).
- trans-Aconitate + S-Adenosyl-L-methionine -> E-3-carboxy-2-pentenedioate 6-methyl ester + S-Adenosyl-L-homocysteine in the cytosol. Trans-aconitate methyltransferase (EC 2.1.1.144), encoded by EC55989_1652.

Biomass and maintenance functions
- ATP + H2O -> ADP + H+ + Phosphate in the cytosol. ATP maintenance requirement (EC 3.6.1.15, 3.6.1.3, 3.6.1.5), no gene assigned.
- ATP + H2O -> ADP + H+ + Phosphate in the cytosol. nucleoside-triphosphatase (ATP) (EC 3.6.1.15, 3.6.1.3, 3.6.1.5), encoded by EC55989_4718.

Glycine, serine and threonine metabolism
- Betaine aldehyde + H2O + NAD+ -> Glycine betaine + 2 H+ + NADH in the cytosol. betaine-aldehyde dehydrogenase (EC 1.2.1.8), encoded by EC55989_0314.

Alternate Carbon and Nitrogen source, Amines and Polyamines Metabolism
- Betaine aldehyde + H2O + NADP+ -> Glycine betaine + 2 H+ + NADPH in the cytosol. betaine-aldehyde dehydrogenase (EC 1.2.1.8), encoded by EC55989_0314.

ROS Detoxification
- 2 Hydrogen peroxide -> 2 H2O + O2 in the cytosol. catalase (EC 1.11.1.21, 1.11.1.6), encoded by EC55989_1900 or EC55989_4425. Closed in the default model.
- 2 H+ + 2 Superoxide anion -> Hydrogen peroxide + O2 in the cytosol. superoxide dismutase (EC 1.15.1.1), encoded by EC55989_4387 or EC55989_1824. Closed in the default model.

Other Amino Acid Metabolism
- Choline + NAD+ -> Betaine aldehyde + H+ + NADH in the cytosol. choline dehydrogenase (EC 1.1.1, 1.1.1.1), encoded by EC55989_0313.

Sulfite metabolism
- Hydrogen cyanide + Thiosulfate -> H+ + Sulfite + Thiocyanate in the cytosol. Cyanide sulfurtransferase (EC 2.8.1.1), encoded by EC55989_3832.

Iron uptake and metabolism
- 2 flavodoxin semi oxidized + NADPH -> 2 Flavodoxin reduced + H+ + NADP+ in the cytosol. flavodoxin reductase (NADPH), encoded by (EC55989_0671 and EC55989_4402) or (EC55989_3181 and EC55989_4402).

Glutathione metabolism
- 2 Reduced glutathione + Hydrogen peroxide -> Oxidized glutathione + 2 H2O in the cytosol. glutathione peridoxase (EC 1.11.1.9), encoded by EC55989_1878.

Butanoate metabolism
- CO2 + H2O <-> H+ + Bicarbonate in the cytosol. HCO3 equilibration reaction (EC 4.2.1.1), encoded by EC55989_0119 or EC55989_0346.

Ubiquinone and other terpenoid-quinone biosynthesis
- chorismate -> Isochorismate in the cytosol. Isochorismate Synthase, encoded by EC55989_0585.

Respiration
- ATP + Diphosphate <-> ADP + Inorganic triphosphate in the cytosol. polyphosphate kinase, encoded by EC55989_2786.
- ATP + Phosphate <-> ADP + Diphosphate in the cytosol. polyphosphate kinase, encoded by EC55989_2786.

Selenoamino acid metabolism
- ATP + H2O + Selenide -> AMP + Phosphate + Selenophosphate in the cytosol. Selenophosphate synthase (EC 2.7.9.3), encoded by EC55989_1931.

Sulfur metabolism
- 5 H+ + 3 NADPH + Sulfite -> 3 H2O + Hydrogen sulfide + 3 NADP+ in the cytosol. sulfite reductase (NADPH2), encoded by EC55989_3037 and EC55989_3038.

Cofactor and Prosthetic Group Metabolism
- Hydrogen peroxide + Reduced thioredoxin -> 2 H2O + Oxidized thioredoxin in the cytosol. hydrogen peroxide reductase (thioredoxin) (EC 1.11.1.15, 1.11.1.16), encoded by (EC55989_2763 and EC55989_4252) or (EC55989_2763 and EC55989_2872) or EC55989_1878.

Glycine, serine, alanine, and threonine metabolism
- L-Allo-threonine -> Acetaldehyde + Glycine in the cytosol. L-allo-Threonine Aldolase, encoded by EC55989_2837 or EC55989_0915.
- L-Threonine -> Acetaldehyde + Glycine in the cytosol. Threonine aldolase, encoded by EC55989_2837 or EC55989_0915.

Nucleotides and nucleic acids
- 2 H2O + O2 + Urate -> Allantoin + CO2 + Hydrogen peroxide in the cytosol. uricase (EC 1.7.3.3), no gene assigned.

Translation
- 2 H+ + alpha-D-Ribose 5-phosphate + Uracil -> H2O + Pseudouridine 5-phosphate in the cytosol. Pseudouridylate synthase, encoded by EC55989_2885.

Fatty acid oxidation
- Hexadecenoyl-CoA (n-C16:1CoA) -> trans-Hexadec-2-enoyl-CoA in the cytosol. hexadecenoyl coa cis trans isomerization, encoded by EC55989_4321.

Phenylalanine metabolism
- H2 + O2 + Phenylacetyl-CoA -> 1,2-Dihydroxy-1,2-dihydrophenylacetyl-CoA in the cytosol. Phenylacetyl-CoA oxygenase/reductase, encoded by EC55989_1526 and EC55989_1528 and EC55989_1525 and EC55989_1527 and EC55989_1524.

Purine synthesis
- 5-amino-1-(5-phospho-D-ribosyl)imidazole-4-carboxylate + L-Aspartate + ATP <-> (S)-2-[5-Amino-1-(5-phospho-D-ribosyl)imidazole-4-carboxamido]succinate + ADP + H+ + Phosphate in the cytosol. phosphoribosylaminoimidazolesuccinocarboxamide synthase, encoded by EC55989_2759.

Tryptophan metabolism
- 2-Oxoglutarate + L-Tryptophan <-> L-Glutamate + Indolepyruvate in the cytosol. tryptophan transaminase (EC 2.6.1.27), encoded by EC55989_4547.

Transport, extracellular
- H+ [extracellular space] + myo-Inositol [extracellular space] <-> H+ [cytosol] + myo-Inositol [cytosol]. inositol transport in via proton symport, no gene assigned.

siderophore biosynthesis
- Isochorismate -> Pyruvate + salicylate in the cytosol. salicylate synthase (EC 4.2.99.21), encoded by EC55989_2202.

iron metabolism
- Iron [extracellular space] <-> Iron [periplasm]. iron transporter, encoded by EC55989_2205 or EC55989_2204.
- Iron [periplasm] <-> Iron [cytosol]. iron transporter, encoded by EC55989_2205 or EC55989_2204.

penicillin breakdown
- 6 Aminopenicillanic acid [extracellular space] <-> 6 Aminopenicillanic acid [periplasm]. 6 aminopenicillanic acid transport via outer membrane porin, encoded by EC55989_0265 or EC55989_0978 or EC55989_1512 or EC55989_2470.
- Penicillin G [extracellular space] <-> Penicillin G [periplasm]. Penicillin transport via outer membrane porin, encoded by EC55989_0265 or EC55989_0978 or EC55989_1512 or EC55989_2470.

Aminosugar metabolism
- UDP-N-acetyl-D-glucosamine -> UDP-N-acetyl-D-galactosamine in the cytosol. UDP-N-acetylglucosamine 4-epimerase (EC 5.1.3.2, 5.1.3.7), encoded by gne.
- N-Acetylneuraminate + CTP -> CMP-N-acetylneuraminate + Diphosphate in the cytosol. CTP:N-acylneuraminate cytidylyltransferase (EC 2.7.7.43), encoded by EC55989_2294.

Ubiquinone Biosynthesis
- 2-Octaprenyl-6-methoxy-1,4-benzoquinone + S-Adenosyl-L-methionine -> 2-Octaprenyl-3-methyl-6-methoxy-1,4-benzoquinone + S-Adenosyl-L-homocysteine + H+ in the cytosol. URFGTT (EC 2.1.1.163, 2.1.1.201), encoded by EC55989_4310.

Raffinose Metabolism
- H2O + Raffinose -> D-Fructose + Melibiose in the cytosol. raffinose hydrolyzing enzyme (EC 3.2.1.26), encoded by EC55989_2656.

Aminosugars metabolism
- UDP-N-acetyl-D-glucosamine -> UDP-N-acetyl-D-galactosamine in the cytosol. UDP-N-acetylglucosamine 4-epimerase (EC 5.1.3.2, 5.1.3.7), encoded by EC55989_2298.